# Arginine and proline metabolism - Campylobacter lari RM16701
KEGG pathway clr00330
Organism: Campylobacter lari RM16701 (Prokaryotes > Bacteria > Campylobacterota > Campylobacter)
The steps and any description are KEGG's general ones. This genome's genes are matched to them by orthology.
Class: Metabolism > Amino acid metabolism

Proline degradation, proline => glutamate (module M00970, complete in this genome):
Step 1: L-Proline => (S)-1-Pyrroline-5-carboxylate. L-Proline + Quinone <=> (S)-1-Pyrroline-5-carboxylate + Hydroquinone (R01253, EC 1.5.5.2). Catalysed by RHH-type transcriptional regulator, proline utilization regulon repressor / proline dehydrogenase / delta 1-pyrroline-5-carboxylate dehydrogenase: putA (UPTC16701_0358).
Step 2: (S)-1-Pyrroline-5-carboxylate <=> L-Glutamate 5-semialdehyde. L-Glutamate 5-semialdehyde <=> (S)-1-Pyrroline-5-carboxylate + H2O (R03314). Non-enzymatic.
Step 3: L-Glutamate 5-semialdehyde => L-Glutamate. L-Glutamate 5-semialdehyde + NADP+ + H2O <=> L-Glutamate + NADPH + H+ (R13148, EC 1.2.1.88). Catalysed by RHH-type transcriptional regulator, proline utilization regulon repressor / proline dehydrogenase / delta 1-pyrroline-5-carboxylate dehydrogenase: putA.

Further reactions:
- L-Arginine => Agmatine. L-Arginine <=> Agmatine + CO2 (R00566, EC 4.1.1.19). Catalysed by arginine decarboxylase: speA (UPTC16701_0760).
- (S)-1-Pyrroline-5-carboxylate <=> L-Proline. L-Proline + NADP+ <=> (S)-1-Pyrroline-5-carboxylate + NADPH + H+ (R01251, EC 1.5.1.2). Catalysed by pyrroline-5-carboxylate reductase: proC (UPTC16701_0926).
- (S)-1-Pyrroline-5-carboxylate <=> L-Proline. L-Proline + NAD+ <=> (S)-1-Pyrroline-5-carboxylate + NADH + H+ (R01248, EC 1.5.1.2). Catalysed by pyrroline-5-carboxylate reductase: proC.
- Agmatine => N-Carbamoylputrescine. Agmatine + H2O <=> N-Carbamoylputrescine + Ammonia (R01416, EC 3.5.3.12). Catalysed by agmatine deiminase: UPTC16701_0841, aguA (UPTC16701_0862).
- N-Carbamoylputrescine => Putrescine. N-Carbamoylputrescine + H2O <=> Putrescine + CO2 + Ammonia (R01152, EC 3.5.1.53). Catalysed by N-carbamoylputrescine amidase: aguB (UPTC16701_0860).
- Spermidine => 4-Aminobutyraldehyde. Spermidine + Oxygen + H2O <=> 1,3-Diaminopropane + 4-Aminobutyraldehyde + Hydrogen peroxide (R01914, EC 1.5.99.6). Catalysed by spermidine dehydrogenase: UPTC16701_1047.
- Spermidine => 4-Aminobutyraldehyde. Spermidine + Acceptor + H2O <=> 1,3-Diaminopropane + 4-Aminobutyraldehyde + Reduced acceptor (R01915, EC 1.5.99.6). Catalysed by spermidine dehydrogenase: UPTC16701_1047.
- Agmatine => N1-[(S)-3-amino-3-carboxypropyl]agmatine. N1-[(S)-3-amino-3-carboxypropyl]agmatine + NADP+ + H2O <=> Agmatine + L-Aspartate 4-semialdehyde + NADPH + H+ (R13291, EC 1.5.1.55). Catalysed by carboxyaminopropylagmatine dehydrogenase: UPTC16701_0455.
- N1-[(S)-3-amino-3-carboxypropyl]agmatine => N1-(3-Aminopropyl)agmatine. N1-[(S)-3-amino-3-carboxypropyl]agmatine <=> N1-(3-Aminopropyl)agmatine + CO2 (R13284, EC 4.1.1.127). Catalysed by carboxyaminopropylagmatine decarboxylase: nspC (UPTC16701_0349).
- L-Glutamate 5-semialdehyde => L-Glutamate. L-Glutamate 5-semialdehyde + NAD+ + H2O <=> L-Glutamate + NADH + H+ (R00245, EC 1.2.1.88). Catalysed by RHH-type transcriptional regulator, proline utilization regulon repressor / proline dehydrogenase / delta 1-pyrroline-5-carboxylate dehydrogenase: putA.
- (S)-1-Pyrroline-5-carboxylate => L-Glutamate. (S)-1-Pyrroline-5-carboxylate + NAD+ + 2 H2O <=> L-Glutamate + NADH + H+ (R00707, EC 1.2.1.88). Catalysed by RHH-type transcriptional regulator, proline utilization regulon repressor / proline dehydrogenase / delta 1-pyrroline-5-carboxylate dehydrogenase: putA.
- L-1-Pyrroline-3-hydroxy-5-carboxylate => Hydroxyproline. Hydroxyproline + NAD+ <=> L-1-Pyrroline-3-hydroxy-5-carboxylate + NADH + H+ (R03291, EC 1.5.1.2). Catalysed by pyrroline-5-carboxylate reductase: proC.
- L-1-Pyrroline-3-hydroxy-5-carboxylate => Hydroxyproline. Hydroxyproline + NADP+ <=> L-1-Pyrroline-3-hydroxy-5-carboxylate + NADPH + H+ (R03293, EC 1.5.1.2). Catalysed by pyrroline-5-carboxylate reductase: proC.
- L-4-Hydroxyglutamate semialdehyde => L-erythro-4-Hydroxyglutamate. L-erythro-4-Hydroxyglutamate + NADH + H+ <=> L-4-Hydroxyglutamate semialdehyde + NAD+ + H2O (R05051, EC 1.2.1.88). Catalysed by RHH-type transcriptional regulator, proline utilization regulon repressor / proline dehydrogenase / delta 1-pyrroline-5-carboxylate dehydrogenase: putA.
- L-erythro-4-Hydroxyglutamate => (4R)-4-Hydroxy-2-oxoglutarate. L-erythro-4-Hydroxyglutamate + 2-Oxoglutarate <=> (4R)-4-Hydroxy-2-oxoglutarate + L-Glutamate (R05052, EC 2.6.1.1). Catalysed by aspartate aminotransferase: aspB (UPTC16701_0583).
- L-erythro-4-Hydroxyglutamate => (4R)-4-Hydroxy-2-oxoglutarate. D-Aspartate + (4R)-4-Hydroxy-2-oxoglutarate <=> Oxaloacetate + L-erythro-4-Hydroxyglutamate (R05053, EC 2.6.1.21). Catalysed by D-alanine transaminase: UPTC16701_1150.
- L-1-Pyrroline-3-hydroxy-5-carboxylate => L-erythro-4-Hydroxyglutamate. L-1-Pyrroline-3-hydroxy-5-carboxylate + NAD+ + 2 H2O <=> L-erythro-4-Hydroxyglutamate + NADH + H+ (R04444, EC 1.2.1.88). Catalysed by RHH-type transcriptional regulator, proline utilization regulon repressor / proline dehydrogenase / delta 1-pyrroline-5-carboxylate dehydrogenase: putA.
- L-1-Pyrroline-3-hydroxy-5-carboxylate => L-erythro-4-Hydroxyglutamate. L-1-Pyrroline-3-hydroxy-5-carboxylate + NADP+ + 2 H2O <=> L-erythro-4-Hydroxyglutamate + NADPH + H+ (R04445, EC 1.2.1.88). Catalysed by RHH-type transcriptional regulator, proline utilization regulon repressor / proline dehydrogenase / delta 1-pyrroline-5-carboxylate dehydrogenase: putA.

Modules complete in this genome:
- Proline degradation, proline => glutamate (M00970)
